curated_model_2017_09_20_15:41:54 (gulermalaria/iPfal17_curation): Fatty Acid Metabolism
Organism: an organism or community that the file does not name
3 reactions and 2 genes.
The model file names no subsystems; reactions are grouped by the subsystem or pathway that their identifiers have in BiGG, VMH, KEGG or MetaCyc, so a group may be only a fragment of its pathway.

reaction | equation | compartment | EC | gene rule | PMID
stearoyl-CoA 9-desaturase | H + Nicotinamide adenine dinucleotide phosphate reduced + O2 + Palmitoyl CoA n C160CoA => 2 H2O + Hexadecenoyl CoA n C161CoA + NADP+ | cytoplasm | 1.14.19.1 | PFE0555w | -
stearoyl-CoA 9-desaturase | H + Nicotinamide adenine dinucleotide phosphate reduced + O2 + Stearoyl CoA n C180CoA => 2 H2O + NADP+ + Octadecenoyl CoA n C181CoA | cytoplasm | 1.14.19.1 | PFE0555w | -
phosphatidylcholine-sterol O-acyltransferase | holesterol + Phosphatidylcholine => lysophosphatidylcholine + cholesterol_ester | cytoplasm | - | PFF1420w | -